Pseudomonas_aeruginosa_T6313_SEED_model (liaochen1988/Source_code_for_Pseudomonas_Metabolomics_Paper): Ascorbate and aldarate metabolism
Organism: Pseudomonas aeruginosa
3 reactions and 4 genes.
The model file names no subsystems; reactions are grouped by the subsystem or pathway that their identifiers have in BiGG, VMH, KEGG or MetaCyc, so a group may be only a fragment of its pathway.

reaction | equation | compartment | EC | gene rule | PMID
rxn03887_c0: galactarate hydro lyase 5 dehydro 4 deoxy D glucarate forming | D-Mucic acid → H2O + 5-Dehydro-4-deoxy-D-glucarate | cytosol_0 | 4.2.1.42 | fig|287.6629.peg.6137 | -
rxn07493_c0: rxn07493 | Phosphate + H+ + GDP-L-galactose ⇌ GDP + L-Galactose 1-phosphate | cytosol_0 | 2.7.7.-, 2.7.7.69 | fig|287.6629.peg.724 | -
rxn01633_c0: 2-Dehydro-3-deoxy-L-arabinonate hydro-lyase | 2-Dehydro-3-deoxy-L-pentonate → H2O + 2,5-Dioxopentanoate | cytosol_0 | 4.2.1.141, 4.2.1.43 | fig|287.6629.peg.6445 or fig|287.6629.peg.6444 | -

Genes: fig|287.6629.peg.6137, fig|287.6629.peg.724, fig|287.6629.peg.6445, fig|287.6629.peg.6444